Organism: Eikenella corrodens
Category: Metabolite Pathway / Metabolic
Propagated by homology from SMP0653534

## Summary
The metabolism of 1-Acyl-sn-glycero-3-phosphoethanolamine compounds represents a tightly coordinated sequence of biosynthetic and degradative processes that connect lipid metabolism with central carbon pathways such as glycolysis. The pathway typically begins with the formation of glycerol 3-phosphate, generated through the NADPH-dependent reduction of dihydroxyacetone phosphate (DHAP) by glycerol-3-phosphate dehydrogenase, linking the lipid pathway to glycolytic intermediates. This glycerol 3-phosphate then serves as a foundational scaffold for phospholipid biosynthesis. In the first acylation step, glycerol-3-phosphate acyltransferase transfers an acyl group from a corresponding acyl-CoA (such as lauroyl-, myristoyl-, or palmitoyl-CoA) to the sn-1 position, producing a lysophosphatidic acid (LysoPA) species. A second acyl chain, typically unsaturated, is added at the sn-2 position by 1-acylglycerol-3-phosphate O-acyltransferase, forming a fully acylated phosphatidic acid (PA). This PA is then activated by CDP-diglyceride synthetase using cytidine triphosphate (CTP) to yield CDP-diacylglycerol (CDP-DG), a key intermediate in the biosynthesis of phospholipids. Through the action of phosphatidylserine synthase, L-serine is incorporated to form phosphatidylserine (PS), which is subsequently decarboxylated by phosphatidylserine decarboxylase to produce phosphatidylethanolamine (PE). This PE can then undergo N-acylation of its ethanolamine headgroup, catalyzed by phospholipase A1, which transfers an additional acyl group (often saturated) from an acyl-CoA to form 1-Acyl-sn-glycero-3-phosphoethanolamine (N-acyl-PE). At this point, the N-acyl-PE molecule may function as a membrane-associated signaling or structural lipid. However, it can also be routed back into central metabolism. Glycerophosphoryl diester phosphodiesterase hydrolyzes the compound to yield 1-acyl-sn-glycerol 3-phosphate, ethanolamine, and a proton. The liberated ethanolamine is further catabolized by ethanolamine ammonia-lyase, which converts it into acetaldehyde and ammonia. Acetaldehyde is then oxidized by acetaldehyde dehydrogenase in the presence of NAD⁺ and Coenzyme A to form acetyl-CoA, a core metabolic intermediate that feeds directly into the TCA cycle or glycolysis via the acetyl-CoA.

Pathway: 2-Acyl-sn-glycero-3-phosphoglycerol (N-C14:1) metabolism (SMP0695584)